Cardiolipin Biosynthesis CL(8:0/11:0/17:0/a-21:0) (SMP0667644)

Organism: Rattus norvegicus
Category: Metabolite Pathway / Metabolic
Propagated by homology from SMP0226703

Description
Cardiolipin (CL) is an important component of the inner mitochondrial membrane where it constitutes about 20% of the total lipid composition. It is essential for the optimal function of numerous enzymes that are involved in mitochondrial energy metabolism (Wikipedia). Cardiolipin biosynthesis occurs mainly in the mitochondria, but there also exists an alternative synthesis route for CDP-diacylglycerol that takes place in the endoplasmic reticulum. This second route may supplement this pathway. All membrane-localized enzymes are coloured dark green in the image. First, dihydroxyacetone phosphate (or glycerone phosphate) from glycolysis is used by the cytosolic enzyme glycerol-3-phosphate dehydrogenase [NAD(+)] to synthesize sn-glycerol 3-phosphate. Second, the mitochondrial outer membrane enzyme glycerol-3-phosphate acyltransferase esterifies an acyl-group to the sn-1 position of sn-glycerol 3-phosphate to form 1-acyl-sn-glycerol 3-phosphate (lysophosphatidic acid or LPA). Third, the enzyme 1-acyl-sn-glycerol-3-phosphate acyltransferase converts LPA into phosphatidic acid (PA or 1,2-diacyl-sn-glycerol 3-phosphate) by esterifying an acyl-group to the sn-2 position of the glycerol backbone. PA is then transferred to the inner mitochondrial membrane to continue cardiolipin synthesis. Fourth, magnesium-dependent phosphatidate cytidylyltransferase catalyzes the conversion of PA into CDP-diacylglycerol. Fifth, CDP-diacylglycerol--glycerol-3-phosphate 3-phosphatidyltransferase synthesizes phosphatidylglycerophosphate (PGP). Sixth, phosphatidylglycerophosphatase and protein-tyrosine phosphatase dephosphorylates PGP to form phosphatidylglycerol (PG). Last, cardiolipin synthase catalyzes the synthesis of cardiolipin by transferring a phosphatidyl group from a second CDP-diacylglycerol to PG. It requires a divalent metal cation cofactor.

References
PMID 15057822, PMID 22673903, PMID 15489334, PMID 15632090